One subsystem of AGORA2 Mycobacterium abscessus 47J26, a genome-scale metabolic model of Mycobacterium abscessus 47J26, version 2.01: 56 reactions and 21 genes.
Reactions are grouped by the subsystem they have in other AGORA2 strains.

- N-Acetyl-beta-D-mannosaminyl-1,4-N-acetyl-D- glucosaminyldiphosphoundecaprenol + 45 CDPglycerol ⇌ 45 CMP + 45 H+ + Prenol-45n teichoic acid in the cytoplasm. CDP-glycerol polyglycerophosphate glycerophosphotransferase, no gene assigned.
- 45 D-alanine + 45 ATP + Prenol-45n teichoic acid → 45 AMP + 45 H2O + 45 Diphosphate + Prenol-45n teichoic acid-alanine substituted in the cytoplasm. D-alanine-polyphosphoribitol ligase, no gene assigned.
- Peptidoglycan polymer (n-1 subunits) + Prenol-45n teichoic acid-alanine substituted ⇌ glycerol teichoic acid (n=45), linked, D-ala substituted + Undecaprenyl phosphate in the cytoplasm. Teichoic acid D-alanine substituted export, no gene assigned.
- UDP-N-acetyl-alpha-D-glucosamine(2-) + Undecaprenyl phosphate → UMP + Undecaprenyl diphospho N-acetyl-glucosamine in the cytoplasm. UDP-N-acetylglucosamine:undecaprenylphosphate N-acetylglucosamine -1-phosphate transferase (EC 2.7.8.33), encoded by MAB47J26_RS13335.
- H2O + 30 UDP-N-acetyl-D-galactosamine(2-) + 30 UDPglucose ⇌ minor teichoic acid (acetylgalactosamine glucose phosphate, n=30) + 30 UDP + 30 UMP in the cytoplasm. Minor teichoic acid synthesis (n=30), no gene assigned.
- UDP-N-acetylmuramoyl-L-alanyl-gamma-D-glutamyl-L-lysyl-D-alanyl-D-alanine + Undecaprenyl phosphate → Undecaprenyl-diphospho-N-acetylmuramoyl-L-alanyl-gamma-D-glutamyl-L-lysyl-D-alanyl-D-alanine + UMP in the cytoplasm. phospho-N-acetylmuramoyl-pentapeptide-transferase (gamma-glutamate) (EC 2.7.8.13), encoded by MAB47J26_RS11065.
- Undecaprenyl-diphospho-N-acetylmuramoyl-L-alanyl-gamma-D-glutamyl-L-lysyl-D-alanyl-D-alanine + UDP-N-acetyl-alpha-D-glucosamine(2-) → H+ + Undecaprenyl-diphospho-N-acetylmuramoyl-(N-acetylglucosamine)-L-alanyl-gamma-D-glutamyl-L-lysyl-D-alanyl-D-alanine + UDP in the cytoplasm. UDP-N-acetylglucosamine-N-acetylmuramyl-(pentapeptide)pyrophosphoryl-undecaprenol N-acetylglucosamine transferase (EC 2.4.1.227), encoded by MAB47J26_RS11050.
- ATP + Ammonium + Undecaprenyl-diphospho-N-acetylmuramoyl-(N-acetylglucosamine)-L-alanyl-gamma-D-glutamyl-L-lysyl-D-alanyl-D-alanine → ADP + H+ + phosphate + Undecaprenyl-diphospho-N-acetylmuramoyl-(N-acetylglucosamine)-L-alanyl-D-isoglutaminyl-L-lysyl-D-alanyl-D-alanine in the cytoplasm. glutamine synthetase (uaaGgla) (EC 6.3.1.2), encoded by MAB47J26_RS11395 or MAB47J26_RS11480.
- Undecaprenyl phosphate + UDP-N-acetylmuramoyl-L-alanyl-D-glutamyl-meso-2,6-diaminopimeloyl-D-alanyl-D-alanine → Undecaprenyl-diphospho-N-acetylmuramoyl-L-alanyl-D-glutamyl-meso-2,6-diaminopimeloyl-D-alanyl-D-alanine + UMP in the cytoplasm. phospho-N-acetylmuramoyl-pentapeptide-transferase (meso-2,6-diaminopimelate) (EC 2.7.8.13), encoded by MAB47J26_RS11065.
- UDP-N-acetyl-alpha-D-glucosamine(2-) + Undecaprenyl-diphospho-N-acetylmuramoyl-L-alanyl-D-glutamyl-meso-2,6-diaminopimeloyl-D-alanyl-D-alanine → H+ + Undecaprenyl-diphospho-N-acetylmuramoyl-(N-acetylglucosamine)-L-ala-D-glu-meso-2,6-diaminopimeloyl-D-ala-D-ala + UDP in the cytoplasm. UDP-N-acetylglucosamine-N-acetylmuramyl-(pentapeptide)pyrophosphoryl-undecaprenol N-acetylglucosamine transferase (EC 2.4.1.227), encoded by MAB47J26_RS11050.
- ATP + Ammonium + Undecaprenyl-diphospho-N-acetylmuramoyl-(N-acetylglucosamine)-L-ala-D-glu-meso-2,6-diaminopimeloyl-D-ala-D-ala → ADP + H+ + phosphate + Undecaprenyl-diphospho-N-acetylmuramoyl-(N-acetylglucosamine)-L-alanyl-D-glutaminyl-meso-2,6-diaminopimeloyl-D-alanyl-D-alanine in the cytoplasm. glutamine synthetase (uaagmda) (EC 6.3.1.2), encoded by MAB47J26_RS11480 or MAB47J26_RS11395.
- Peptidoglycan polymer (n-1 subunits) + H+ + Undecaprenyl-diphospho-N-acetylmuramoyl-(N-acetylglucosamine)-L-ala-D-glu-meso-2,6-diaminopimeloyl-D-ala-D-ala → Peptidoglycan polymer (n subunits) + CO2 + Undecaprenyl diphosphate in the cytoplasm. Peptidoglycan subunit synthesis, encoded by MAB47J26_RS01875 or MAB47J26_RS06145.
- H2O + Undecaprenyl diphosphate → H+ + phosphate + Undecaprenyl phosphate in the cytoplasm. undecaprenyl-diphosphatase (EC 3.6.1.27), encoded by MAB47J26_RS10610.
- Peptidoglycan polymer (n-1 subunits) + Prenol-45n teichoic acid-glucose substituted ⇌ glycerol teichoic acid (n=45), linked, glucose substituted + Undecaprenyl phosphate in the cytoplasm. Teichoic acid glucose substituted export, no gene assigned.
- Peptidoglycan polymer (n-1 subunits) + Prenol-45n teichoic acid ⇌ glycerol teichoic acid (n=45), linked, unsubstituted + Undecaprenyl phosphate in the cytoplasm. Teichoic acid unsubstituted export, no gene assigned.
- Prenol-45n teichoic acid + 45 UDPglucose ⇌ 45 H+ + Prenol-45n teichoic acid-glucose substituted + 45 UDP in the cytoplasm. Polyglycerol-phosphate alpha-glucosyltransferase, encoded by MAB47J26_RS11200.
- Ethanolamine → Acetaldehyde + Ammonium in the cytoplasm. Ethanolamine ammonia-lyase (EC 4.3.1.7), encoded by MAB47J26_RS17965 or MAB47J26_RS23165 or MAB47J26_RS23160 or MAB47J26_RS17960.
- Acetyl-CoA + D-Glucosamine 1-phosphate → N-Acetyl-D-glucosamine 1-phosphate + CoA + H+ in the cytoplasm. glucosamine-1-phosphate N-acetyltransferase (EC 2.3.1.157), encoded by 1087483.3.1732_5_4.peg.
- ATP + Ammonium + Undecaprenyl-diphospho-N-acetylmuramoyl-(N-acetylglucosamine)-L-alanyl-D-glutamyl-L-lysyl-D-alanyl-D-alanine → ADP + H+ + phosphate + Undecaprenyl-diphospho-N-acetylmuramoyl-(N-acetylglucosamine)-L-alanyl-D-glutaminyl-L-lysyl-D-alanyl-D-alanine in the cytoplasm. glutamine synthetase (uaaAgld) (EC 6.3.1.2), encoded by MAB47J26_RS11395 or MAB47J26_RS11480.
- 1,2-Diisoheptadecanoyl-sn-glycerol + UDPglucose ⇌ H+ + Monoglucosyl-1,2 diisoheptadecanoylglycerol + UDP in the cytoplasm. isoheptadecanoyl-UDP-glucosyltransferase (monoglucosyl), no gene assigned.
- Monoglucosyl-1,2 diisoheptadecanoylglycerol + UDPglucose ⇌ Diglucosyl-1,2 diisoheptadecanoylglycerol + H+ + UDP in the cytoplasm. isoheptadecanoyl-UDP-glucosyltransferase (diglucosyl), no gene assigned.
- 24 CDPglycerol + Diglucosyl-1,2 diisoheptadecanoylglycerol ⇌ 24 CMP + 24 H+ + Isoheptadecanoyllipoteichoic acid (n=24), linked, unsubstituted in the cytoplasm. isoheptadecanoyl-lipoteichoic acid synthesis (n=24), linked, unsubstituted (EC 2.7.8.12), no gene assigned.
- Isoheptadecanoyllipoteichoic acid (n=24), linked, unsubstituted + 24 UDPglucose ⇌ 24 H+ + Isoheptadecanoyllipoteichoic acid (n=24), linked, glucose substituted + 24 UDP in the cytoplasm. Isoheptadecanoyl-lipoteichoic acid synthesis n=24 linked glucose substituted, encoded by MAB47J26_RS11200.
- 24 D-alanine + 24 ATP + Isoheptadecanoyllipoteichoic acid (n=24), linked, unsubstituted → 24 AMP + 24 H2O + Isoheptadecanoyllipoteichoic acid (n=24), linked, D-alanine substituted + 24 Diphosphate in the cytoplasm. Isoheptadecanoyl-lipoteichoic acid synthesis n=24 unlinked D-alanine substituted, no gene assigned.
- Isoheptadecanoyllipoteichoic acid (n=24), linked, unsubstituted + 24 UDP-N-acetyl-alpha-D-glucosamine(2-) ⇌ 24 H+ + Isoheptadecanoyllipoteichoic acid (n=24), linked, N-acetyl-D-glucosamine + 24 UDP in the cytoplasm. isoheptadecanoyl-lipoteichoic acid synthesis (n=24), linked, N-acetylglucosamine substituted (EC 2.7.8.-), encoded by MAB47J26_RS13335.
- D-Glucosamine 1-phosphate ⇌ D-Glucosamine 6-phosphate in the cytoplasm. phosphoglucosamine mutase (EC 5.4.2.10), encoded by 1087483.3.142_3.peg.
- 1,2-Diacyl-sn-glycerol (dioctadecanoyl, n-C18:0) + UDPglucose → H+ + Monoglucosyl-1,2 distearoylglycerol + UDP in the cytoplasm. Stearoyl-UDP-glucosyltransferase monoglucosyl, no gene assigned.
- Monoglucosyl-1,2 distearoylglycerol + UDPglucose → Diglucosyl-1,2 distearoylglycerol + H+ + UDP in the cytoplasm. Stearoyl-UDP-glucosyltransferase diglucosyl, no gene assigned.
- 24 CDPglycerol + Diglucosyl-1,2 distearoylglycerol ⇌ 24 CMP + 24 H+ + Stearoyllipoteichoic acid (n=24), linked, unsubstituted in the cytoplasm. stearoyl-lipoteichoic acid synthesis (n=24), linked, unsubstituted (EC 2.7.8.12), no gene assigned.
- Stearoyllipoteichoic acid (n=24), linked, unsubstituted + 24 UDPglucose ⇌ 24 H+ + Stearoyllipoteichoic acid (n=24), linked, glucose substituted + 24 UDP in the cytoplasm. Stearoyl-lipoteichoic acsd synthesis n=24 linked glucose substituted, encoded by MAB47J26_RS11200.
- 24 D-alanine + 24 ATP + Stearoyllipoteichoic acid (n=24), linked, unsubstituted → 24 AMP + 24 H2O + 24 Diphosphate + Stearoyllipoteichoic acid (n=24), linked, D-alanine substituted in the cytoplasm. Stearoyl-lipoteichoic acid synthesis n=24 unlinked D-alanine substituted, no gene assigned.
- Stearoyllipoteichoic acid (n=24), linked, unsubstituted + 24 UDP-N-acetyl-alpha-D-glucosamine(2-) ⇌ 24 H+ + Stearoyllipoteichoic acid (n=24), linked, N-acetyl-D-glucosamine + 24 UDP in the cytoplasm. stearoyl-lipoteichoic acid synthesis (n=24), linked, N-acetylglucosamine substituted (EC 2.7.8.-), encoded by MAB47J26_RS13335.
- dTDP-4-dehydro-6-deoxy-alpha-D-glucose(2-) → dTDP-4-dehydro-6-deoxy-L-mannose(2-) in the cytoplasm. DTDP-4-Dehydrorhamnose 3, 5-Epimerase (EC 5.1.3.13), encoded by MAB47J26_RS22930.
- 24 CDPglycerol + Diglucosyl-1,2 dianteisoheptadecanoylglycerol ⇌ Anteisoheptadecanoyllipoteichoic acid (n=24), linked, unsubstituted + 24 CMP + 24 H+ in the cytoplasm. anteisoheptadecanoyl-lipoteichoic acid synthesis (n=24), linked, unsubstituted (EC 2.7.8.12), no gene assigned.
- Anteisoheptadecanoyllipoteichoic acid (n=24), linked, unsubstituted + 24 UDPglucose ⇌ Anteisoheptadecanoyllipoteichoic acid (n=24), linked, glucose substituted + 24 H+ + 24 UDP in the cytoplasm. Anteisoheptadecanoyl-lipoteichoic acid synthesis n=24 linked glucose substituted, encoded by MAB47J26_RS11200.
- Anteisoheptadecanoyllipoteichoic acid (n=24), linked, unsubstituted + 24 D-alanine + 24 ATP → Anteisoheptadecanoyllipoteichoic acid (n=24), linked, D-alanine substituted + 24 AMP + 24 H2O + 24 Diphosphate in the cytoplasm. Anteisoheptadecanoyl-lipoteichoic acid synthesis n=24 unlinked D-alanine substituted, no gene assigned.
- Anteisoheptadecanoyllipoteichoic acid (n=24), linked, unsubstituted + 24 UDP-N-acetyl-alpha-D-glucosamine(2-) ⇌ Anteisoheptadecanoyllipoteichoic acid (n=24), linked, N-acetyl-D-glucosamine + 24 H+ + 24 UDP in the cytoplasm. anteisoheptadecanoyl-lipoteichoic acid synthesis (n=24), linked, N-acetylglucosamine substituted (EC 2.7.8.-), encoded by MAB47J26_RS13335.
- Myristoyllipoteichoic acid (n=24), linked, unsubstituted + 24 UDPglucose ⇌ 24 H+ + Myristoyllipoteichoic acid (n=24), linked, glucose substituted + 24 UDP in the cytoplasm. Myristoyl-lipoteichoic acid synthesis n=24 linked glucose substituted, encoded by MAB47J26_RS11200.
- Palmitoyllipoteichoic acid (n=24), linked, unsubstituted + 24 UDPglucose ⇌ 24 H+ + Palmitoyllipoteichoic acid (n=24), linked, glucose substituted + 24 UDP in the cytoplasm. Palmitoyl-lipoteichoic acid synthesis n=24 linked glucose substituted, encoded by MAB47J26_RS11200.
- Anteisopentadecanoyllipoteichoic acid (n=24), linked, unsubstituted + 24 UDPglucose ⇌ Anteisopentadecanoyllipoteichoic acid (n=24), linked, glucose substituted + 24 H+ + 24 UDP in the cytoplasm. Anteisopentadecanoyl-lipoteichoic acid synthesis n=24 linked glucose substituted, encoded by MAB47J26_RS11200.
- Isotetradecanoyllipoteichoic acid (n=24), linked, unsubstituted + 24 UDPglucose ⇌ 24 H+ + Isotetradecanoyllipoteichoic acid (n=24), linked, glucose substituted + 24 UDP in the cytoplasm. Isotetradecanoyl-lipoteichoic acid synthesis n=24 linked glucose substituted, encoded by MAB47J26_RS11200.
- Isopentadecanoyllipoteichoic acid (n=24), linked, unsubstituted + 24 UDPglucose ⇌ 24 H+ + Isopentadecanoyllipoteichoic acid (n=24), linked, glucose substituted + 24 UDP in the cytoplasm. Isopentadecanoyl-lipoteichoic acid synthesis n=24 linked glucose substituted, encoded by MAB47J26_RS11200.
- Isohexadecanoyllipoteichoic acid (n=24), linked, unsubstituted + 24 UDPglucose ⇌ 24 H+ + Isohexadecanoyllipoteichoic acid (n=24), linked, glucose substituted + 24 UDP in the cytoplasm. Isohexadecanoyl-lipoteichoic acid synthesis n=24 linked glucose substituted, encoded by MAB47J26_RS11200.
- Myristoyllipoteichoic acid (n=24), linked, unsubstituted + 24 UDP-N-acetyl-alpha-D-glucosamine(2-) ⇌ 24 H+ + Myristoyllipoteichoic acid (n=24), linked, N-acetyl-D-glucosamine + 24 UDP in the cytoplasm. myristoyl-lipoteichoic acid synthesis (n=24), linked, N-acetylglucosamine substituted (EC 2.7.8.-), encoded by MAB47J26_RS13335.
- Palmitoyllipoteichoic acid (n=24), linked, unsubstituted + 24 UDP-N-acetyl-alpha-D-glucosamine(2-) ⇌ 24 H+ + Palmitoyllipoteichoic acid (n=24), linked, N-acetyl-D-glucosamine + 24 UDP in the cytoplasm. palmitoyl-lipoteichoic acid synthesis (n=24), linked, N-acetylglucosamine substituted (EC 2.7.8.-), encoded by MAB47J26_RS13335.
- Anteisopentadecanoyllipoteichoic acid (n=24), linked, unsubstituted + 24 UDP-N-acetyl-alpha-D-glucosamine(2-) ⇌ Anteisopentadecanoyllipoteichoic acid (n=24), linked, N-acetyl-D-glucosamine + 24 H+ + 24 UDP in the cytoplasm. anteisopentadecanoyl-lipoteichoic acid synthesis (n=24), linked, N-acetylglucosamine substituted (EC 2.7.8.-), encoded by MAB47J26_RS13335.
- Isotetradecanoyllipoteichoic acid (n=24), linked, unsubstituted + 24 UDP-N-acetyl-alpha-D-glucosamine(2-) ⇌ 24 H+ + Isotetradecanoyllipoteichoic acid (n=24), linked, N-acetyl-D-glucosamine + 24 UDP in the cytoplasm. isotetradecanoyl-lipoteichoic acid synthesis (n=24), linked, N-acetylglucosamine substituted (EC 2.7.8.-), encoded by MAB47J26_RS13335.
- Isopentadecanoyllipoteichoic acid (n=24), linked, unsubstituted + 24 UDP-N-acetyl-alpha-D-glucosamine(2-) ⇌ 24 H+ + Isopentadecanoyllipoteichoic acid (n=24), linked, N-acetyl-D-glucosamine + 24 UDP in the cytoplasm. isopentadecanoyl-lipoteichoic acid synthesis (n=24), linked, N-acetylglucosamine substituted (EC 2.7.8.-), encoded by MAB47J26_RS13335.
- Isohexadecanoyllipoteichoic acid (n=24), linked, unsubstituted + 24 UDP-N-acetyl-alpha-D-glucosamine(2-) ⇌ 24 H+ + Isohexadecanoyllipoteichoic acid (n=24), linked, N-acetyl-D-glucosamine + 24 UDP in the cytoplasm. isohexadecanoyl-lipoteichoic acid synthesis (n=24), linked, N-acetylglucosamine substituted (EC 2.7.8.-), encoded by MAB47J26_RS13335.
- H+ + NADPH + UDP-N-acetyl-3-O-(1-carboxyvinyl)-D-glucosamine → NADP+ + UDP-N-acetylmuramate in the cytoplasm. UDP-N-acetylenolpyruvoylglucosamine reductase (EC 1.1.1.158), encoded by MAB47J26_RS24645.
- L-alanine + ATP + UDP-N-acetylmuramate → ADP + H+ + phosphate + UDP-N-acetylmuramoyl-L-alanine in the cytoplasm. UDP-N-acetylmuramoyl-L-alanine synthetase (EC 6.3.2.8), encoded by MAB47J26_RS11045.
- ATP + D-Glutamate + UDP-N-acetylmuramoyl-L-alanine → ADP + H+ + phosphate + UDP-N-acetylmuramoyl-L-alanyl-D-glutamate in the cytoplasm. UDP-N-acetylmuramoyl-L-alanyl-D-glutamate synthetase (EC 6.3.2.9), encoded by MAB47J26_RS11060.
- meso-2,6-Diaminoheptanedioate + ATP + UDP-N-acetylmuramoyl-L-alanyl-D-glutamate → ADP + H+ + phosphate + UDP-N-acetylmuramoyl-L-alanyl-D-gamma-glutamyl-meso-2,6-diaminopimelate in the cytoplasm. UDP-N-acetylmuramoyl-L-alanyl-D-glutamyl-meso-2,6-diaminopimelate synthetase (EC 6.3.2.13), encoded by MAB47J26_RS11075.
- D-Alanyl-D-alanine + ATP + UDP-N-acetylmuramoyl-L-alanyl-D-gamma-glutamyl-meso-2,6-diaminopimelate → ADP + H+ + phosphate + UDP-N-acetylmuramoyl-L-alanyl-D-glutamyl-meso-2,6-diaminopimeloyl-D-alanyl-D-alanine in the cytoplasm. UDP-N-acetylmuramoyl-L-alanyl-D-glutamyl-meso-2,6-diaminopimeloyl-D-alanyl-D-alanine synthetase (EC 6.3.2.15), no gene assigned.
- Farnesyl diphosphate + 8 Isopentenyl diphosphate → 8 Diphosphate + Undecaprenyl diphosphate in the cytoplasm. Undecaprenyl diphosphate synthase (EC 2.5.1.31), no gene assigned.
- 2-Octaprenyl-6-methoxy-1,4-benzoquinone + S-Adenosyl-L-methionine → 2-Octaprenyl-3-methyl-6-methoxy-1,4-benzoquinone + S-Adenosyl-L-homocysteine + H+ in the cytoplasm. URFGTT (EC 2.1.1.-), encoded by 1087483.3.2836_13.peg.

Genes: MAB47J26_RS13335, MAB47J26_RS17965, MAB47J26_RS23165, MAB47J26_RS23160, MAB47J26_RS17960, 1087483.3.1732_5_4.peg, MAB47J26_RS11395, MAB47J26_RS11480, MAB47J26_RS11065, MAB47J26_RS01875, MAB47J26_RS06145, 1087483.3.142_3.peg, MAB47J26_RS11200, MAB47J26_RS22930, MAB47J26_RS11075, MAB47J26_RS11050, MAB47J26_RS11060, MAB47J26_RS11045, MAB47J26_RS24645, MAB47J26_RS10610, 1087483.3.2836_13.peg

Subsystem: Cell wall biosynthesis